Pathway: Biosynthesis of secondary metabolites - Ruminiclostridium herbifermentans (part 1 of 2)
KEGG pathway rher01110
Organism: Ruminiclostridium herbifermentans (Prokaryotes > Bacteria > Clostridia > Ruminiclostridium)
Derived from the reference map by orthology, which does not show that the pathway is active here.
Class: Pathway map

Valine/isoleucine biosynthesis, pyruvate => valine / 2-oxobutanoate => isoleucine (module M00019, complete in this genome):
Step 1: Pyruvate <=> (S)-2-Acetolactate. (S)-2-Acetolactate + CO2 <=> 2 Pyruvate (R00226, EC 2.2.1.6). Catalysed by acetolactate synthase I/II/III large subunit: ilvB (EHE19_017335), ilvB (EHE19_018825); acetolactate synthase I/III small subunit: ilvN (EHE19_018820).
Step 2: (S)-2-Acetolactate <=> 3-Hydroxy-3-methyl-2-oxobutanoic acid (R05071, EC 1.1.1.86). Catalysed by ketol-acid reductoisomerase: ilvC (EHE19_018815).
Step 3: 3-Hydroxy-3-methyl-2-oxobutanoic acid <=> (R)-2,3-Dihydroxy-3-methylbutanoate. (R)-2,3-Dihydroxy-3-methylbutanoate + NADP+ <=> 3-Hydroxy-3-methyl-2-oxobutanoic acid + NADPH + H+ (R04440, EC 1.1.1.86). Catalysed by ketol-acid reductoisomerase: ilvC.
- Alternative to steps 2-3: (S)-2-Acetolactate => (R)-2,3-Dihydroxy-3-methylbutanoate. (R)-2,3-Dihydroxy-3-methylbutanoate + NADP+ <=> (S)-2-Acetolactate + NADPH + H+ (R04439, EC 1.1.1.86). Catalysed by ketol-acid reductoisomerase: ilvC.
Step 4: (R)-2,3-Dihydroxy-3-methylbutanoate <=> 3-Methyl-2-oxobutanoic acid. (R)-2,3-Dihydroxy-3-methylbutanoate <=> 3-Methyl-2-oxobutanoic acid + H2O (R04441, EC 4.2.1.9). Catalysed by dihydroxy-acid dehydratase: ilvD (EHE19_017340).
Step 5: 3-Methyl-2-oxobutanoic acid <=> L-Valine. L-Valine + 2-Oxoglutarate <=> 3-Methyl-2-oxobutanoic acid + L-Glutamate (R01214, EC 2.6.1.42). Catalysed by branched-chain amino acid aminotransferase: EHE19_009165, EHE19_011140, EHE19_014680.
Step 6: New starting compound: 2-Oxobutanoate <=> (S)-2-Aceto-2-hydroxybutanoate. Pyruvate + 2-Oxobutanoate <=> (S)-2-Aceto-2-hydroxybutanoate + CO2 (R08648, EC 2.2.1.6). Catalysed by acetolactate synthase I/II/III large subunit: ilvB; acetolactate synthase I/III small subunit: ilvN.
Step 7: (S)-2-Aceto-2-hydroxybutanoate <=> (R)-3-Hydroxy-3-methyl-2-oxopentanoate (R05069, EC 1.1.1.86). Catalysed by ketol-acid reductoisomerase: ilvC.
Step 8: (R)-3-Hydroxy-3-methyl-2-oxopentanoate <=> (R)-2,3-Dihydroxy-3-methylpentanoate. (R)-2,3-Dihydroxy-3-methylpentanoate + NADP+ <=> (R)-3-Hydroxy-3-methyl-2-oxopentanoate + NADPH + H+ (R05068, EC 1.1.1.86). Catalysed by ketol-acid reductoisomerase: ilvC.
Step 9: (R)-2,3-Dihydroxy-3-methylpentanoate <=> (S)-3-Methyl-2-oxopentanoic acid. (R)-2,3-Dihydroxy-3-methylpentanoate <=> (S)-3-Methyl-2-oxopentanoic acid + H2O (R05070, EC 4.2.1.9). Catalysed by dihydroxy-acid dehydratase: ilvD.
Step 10: (S)-3-Methyl-2-oxopentanoic acid <=> L-Isoleucine. L-Isoleucine + 2-Oxoglutarate <=> (S)-3-Methyl-2-oxopentanoic acid + L-Glutamate (R02199, EC 2.6.1.42). Catalysed by branched-chain amino acid aminotransferase: EHE19_009165, EHE19_011140, EHE19_014680.

Histidine biosynthesis, PRPP => histidine (module M00026, complete in this genome):
Step 1: 5-Phospho-alpha-D-ribose 1-diphosphate <=> 1-(5-Phospho-D-ribosyl)-ATP. 1-(5-Phospho-D-ribosyl)-ATP + Diphosphate <=> ATP + 5-Phospho-alpha-D-ribose 1-diphosphate (R01071, EC 2.4.2.17). Catalysed by ATP phosphoribosyltransferase: EHE19_003635; ATP phosphoribosyltransferase regulatory subunit: hisZ (EHE19_003630).
Step 2: 1-(5-Phospho-D-ribosyl)-ATP <=> Phosphoribosyl-AMP. 1-(5-Phospho-D-ribosyl)-ATP + H2O <=> Phosphoribosyl-AMP + Diphosphate (R04035, EC 3.6.1.31). Catalysed by phosphoribosyl-AMP cyclohydrolase / phosphoribosyl-ATP pyrophosphohydrolase: EHE19_003675.
Step 3: Phosphoribosyl-AMP <=> 5-(5-Phospho-D-ribosylaminoformimino)-1-(5-phosphoribosyl)-imidazole-4-carboxamide. Phosphoribosyl-AMP + H2O <=> 5-(5-Phospho-D-ribosylaminoformimino)-1-(5-phosphoribosyl)-imidazole-4-carboxamide (R04037, EC 3.5.4.19). Catalysed by phosphoribosyl-AMP cyclohydrolase / phosphoribosyl-ATP pyrophosphohydrolase: EHE19_003675.
Step 4: 5-(5-Phospho-D-ribosylaminoformimino)-1-(5-phosphoribosyl)-imidazole-4-carboxamide <=> N-(5'-Phospho-D-1'-ribulosylformimino)-5-amino-1-(5''-phospho-D-ribosyl)-4-imidazolecarboxamide (R04640, EC 5.3.1.16). Catalysed by phosphoribosylformimino-5-aminoimidazole carboxamide ribotide isomerase: hisA (EHE19_003665).
Step 5: N-(5'-Phospho-D-1'-ribulosylformimino)-5-amino-1-(5''-phospho-D-ribosyl)-4-imidazolecarboxamide <=> D-erythro-1-(Imidazol-4-yl)glycerol 3-phosphate. N-(5'-Phospho-D-1'-ribulosylformimino)-5-amino-1-(5''-phospho-D-ribosyl)-4-imidazolecarboxamide + L-Glutamine <=> D-erythro-1-(Imidazol-4-yl)glycerol 3-phosphate + 1-(5'-Phosphoribosyl)-5-amino-4-imidazolecarboxamide + L-Glutamate (R04558, EC 4.3.2.10). Catalysed by imidazole glycerol-phosphate synthase subunit HisF: hisF (EHE19_003670); imidazole glycerol-phosphate synthase subunit HisH: hisH (EHE19_003660).
Step 6: D-erythro-1-(Imidazol-4-yl)glycerol 3-phosphate <=> 3-(Imidazol-4-yl)-2-oxopropyl phosphate. D-erythro-1-(Imidazol-4-yl)glycerol 3-phosphate <=> 3-(Imidazol-4-yl)-2-oxopropyl phosphate + H2O (R03457, EC 4.2.1.19). Catalysed by imidazoleglycerol-phosphate dehydratase: hisB (EHE19_003650).
Step 7: 3-(Imidazol-4-yl)-2-oxopropyl phosphate <=> L-Histidinol phosphate. L-Histidinol phosphate + 2-Oxoglutarate <=> 3-(Imidazol-4-yl)-2-oxopropyl phosphate + L-Glutamate (R03243, EC 2.6.1.9). Catalysed by histidinol-phosphate aminotransferase: hisC (EHE19_003645).
Step 8: L-Histidinol phosphate <=> L-Histidinol. L-Histidinol phosphate + H2O <=> L-Histidinol + Orthophosphate (R03013, EC 3.1.3.15). Catalysed by histidinol-phosphatase (PHP family): EHE19_011410.
Step 9: L-Histidinol <=> L-Histidinal. L-Histidinol + NAD+ <=> L-Histidinal + NADH + H+ (R03012, EC 1.1.1.23). Catalysed by histidinol dehydrogenase: hisD (EHE19_003640).
Step 10: L-Histidinal <=> L-Histidine. L-Histidinal + H2O + NAD+ <=> L-Histidine + NADH + H+ (R01163, EC 1.1.1.23). Catalysed by histidinol dehydrogenase: hisD.

C5 isoprenoid biosynthesis, non-mevalonate pathway (module M00096, complete in this genome):
Step 1: D-Glyceraldehyde 3-phosphate + Pyruvate <=> 1-Deoxy-D-xylulose 5-phosphate. Pyruvate + D-Glyceraldehyde 3-phosphate <=> 1-Deoxy-D-xylulose 5-phosphate + CO2 (R05636, EC 2.2.1.7). Catalysed by 1-deoxy-D-xylulose-5-phosphate synthase: EHE19_011250.
Step 2: 1-Deoxy-D-xylulose 5-phosphate <=> 2-C-Methyl-D-erythritol 4-phosphate. 2-C-Methyl-D-erythritol 4-phosphate + NADP+ <=> 1-Deoxy-D-xylulose 5-phosphate + NADPH + H+ (R05688, EC 1.1.1.267). Catalysed by 1-deoxy-D-xylulose-5-phosphate reductoisomerase: EHE19_012555.
Step 3: 2-C-Methyl-D-erythritol 4-phosphate <=> 4-(Cytidine 5'-diphospho)-2-C-methyl-D-erythritol. 2-C-Methyl-D-erythritol 4-phosphate + CTP <=> 4-(Cytidine 5'-diphospho)-2-C-methyl-D-erythritol + Diphosphate (R05633, EC 2.7.7.60). Catalysed by 2-C-methyl-D-erythritol 4-phosphate cytidylyltransferase: ispD (EHE19_003255).
Step 4: 4-(Cytidine 5'-diphospho)-2-C-methyl-D-erythritol <=> 2-Phospho-4-(cytidine 5'-diphospho)-2-C-methyl-D-erythritol. 4-(Cytidine 5'-diphospho)-2-C-methyl-D-erythritol + ATP <=> 2-Phospho-4-(cytidine 5'-diphospho)-2-C-methyl-D-erythritol + ADP (R05634, EC 2.7.1.148). Catalysed by 4-diphosphocytidyl-2-C-methyl-D-erythritol kinase: EHE19_000115.
Step 5: 2-Phospho-4-(cytidine 5'-diphospho)-2-C-methyl-D-erythritol <=> 2-C-Methyl-D-erythritol 2,4-cyclodiphosphate. 2-Phospho-4-(cytidine 5'-diphospho)-2-C-methyl-D-erythritol <=> 2-C-Methyl-D-erythritol 2,4-cyclodiphosphate + CMP (R05637, EC 4.6.1.12). Catalysed by 2-C-methyl-D-erythritol 2,4-cyclodiphosphate synthase: EHE19_003260.
Step 6: 2-C-Methyl-D-erythritol 2,4-cyclodiphosphate <=> 1-Hydroxy-2-methyl-2-butenyl 4-diphosphate. 2-C-Methyl-D-erythritol 2,4-cyclodiphosphate + 2 Reduced ferredoxin <=> 1-Hydroxy-2-methyl-2-butenyl 4-diphosphate + H2O + 2 Oxidized ferredoxin (R08689, EC 1.17.7.1). Catalysed by (E)-4-hydroxy-3-methylbut-2-enyl-diphosphate synthase: ispG (EHE19_012545). Alternatively: 1-Hydroxy-2-methyl-2-butenyl 4-diphosphate + H2O + Oxidized flavodoxin <=> 2-C-Methyl-D-erythritol 2,4-cyclodiphosphate + Reduced flavodoxin (R10859, EC 1.17.7.3). Catalysed by (E)-4-hydroxy-3-methylbut-2-enyl-diphosphate synthase: ispG.
Step 7: 1-Hydroxy-2-methyl-2-butenyl 4-diphosphate <=> Isopentenyl diphosphate. 1-Hydroxy-2-methyl-2-butenyl 4-diphosphate + 2 Reduced ferredoxin + 2 H+ <=> Isopentenyl diphosphate + 2 Oxidized ferredoxin + H2O (R05884, EC 1.17.7.4). Catalysed by 4-hydroxy-3-methylbut-2-en-1-yl diphosphate reductase: EHE19_010215.
Step 8: Isopentenyl diphosphate <=> Dimethylallyl diphosphate (R01123, EC 5.3.3.2). Catalysed by isopentenyl-diphosphate Delta-isomerase: idi (EHE19_015125).

Lysine biosynthesis, DAP aminotransferase pathway, aspartate => lysine (module M00527, complete in this genome):
Step 1: L-Aspartate <=> 4-Phospho-L-aspartate. ATP + L-Aspartate <=> ADP + 4-Phospho-L-aspartate (R00480, EC 2.7.2.4). Catalysed by aspartate kinase: EHE19_010865.
Step 2: 4-Phospho-L-aspartate <=> L-Aspartate 4-semialdehyde. L-Aspartate 4-semialdehyde + Orthophosphate + NADP+ <=> 4-Phospho-L-aspartate + NADPH + H+ (R02291, EC 1.2.1.11). Catalysed by aspartate-semialdehyde dehydrogenase: asd (EHE19_006030).
Step 3: L-Aspartate 4-semialdehyde <=> (2S,4S)-4-Hydroxy-2,3,4,5-tetrahydrodipicolinate. L-Aspartate 4-semialdehyde + Pyruvate <=> (2S,4S)-4-Hydroxy-2,3,4,5-tetrahydrodipicolinate + H2O (R10147, EC 4.3.3.7). Catalysed by 4-hydroxy-tetrahydrodipicolinate synthase: EHE19_010875.
Step 4: (2S,4S)-4-Hydroxy-2,3,4,5-tetrahydrodipicolinate <=> 2,3,4,5-Tetrahydrodipicolinate. 2,3,4,5-Tetrahydrodipicolinate + NAD+ + H2O <=> (2S,4S)-4-Hydroxy-2,3,4,5-tetrahydrodipicolinate + NADH + H+ (R04198, EC 1.17.1.8). Catalysed by 4-hydroxy-tetrahydrodipicolinate reductase: EHE19_010880, dapB (EHE19_012180). Alternatively: 2,3,4,5-Tetrahydrodipicolinate + NADP+ + H2O <=> (2S,4S)-4-Hydroxy-2,3,4,5-tetrahydrodipicolinate + NADPH + H+ (R04199, EC 1.17.1.8). Catalysed by 4-hydroxy-tetrahydrodipicolinate reductase: EHE19_010880, dapB.
Step 5: 2,3,4,5-Tetrahydrodipicolinate <=> LL-2,6-Diaminoheptanedioate. LL-2,6-Diaminoheptanedioate + 2-Oxoglutarate <=> 2,3,4,5-Tetrahydrodipicolinate + L-Glutamate + H2O (R07613, EC 2.6.1.83). Catalysed by LL-diaminopimelate aminotransferase: EHE19_004800.
Step 6: LL-2,6-Diaminoheptanedioate <=> meso-2,6-Diaminoheptanedioate (R02735, EC 5.1.1.7). Catalysed by diaminopimelate epimerase: EHE19_004795.
Step 7: meso-2,6-Diaminoheptanedioate <=> L-Lysine. meso-2,6-Diaminoheptanedioate <=> L-Lysine + CO2 (R00451, EC 4.1.1.20). Catalysed by diaminopimelate decarboxylase: lysA (EHE19_006345), lysA (EHE19_013090).

Tryptophan biosynthesis, chorismate => tryptophan (module M00023, complete in this genome):
Step 1: Chorismate <=> Anthranilate. Chorismate + Ammonia <=> Anthranilate + Pyruvate + H2O (R00985, EC 4.1.3.27). Catalysed by anthranilate synthase component I: trpE (EHE19_002365); anthranilate synthase component II: EHE19_002360. Alternatively: Chorismate + L-Glutamine <=> Anthranilate + Pyruvate + L-Glutamate (R00986, EC 4.1.3.27). Catalysed by anthranilate synthase component I: trpE; anthranilate synthase component II: EHE19_002360.
Step 2: Anthranilate <=> N-(5-Phospho-D-ribosyl)anthranilate. N-(5-Phospho-D-ribosyl)anthranilate + Diphosphate <=> Anthranilate + 5-Phospho-alpha-D-ribose 1-diphosphate (R01073, EC 2.4.2.18). Catalysed by anthranilate phosphoribosyltransferase: trpD (EHE19_002355), trpD (EHE19_015300), EHE19_016565.
Step 3: N-(5-Phospho-D-ribosyl)anthranilate <=> 1-(2-Carboxyphenylamino)-1-deoxy-D-ribulose 5-phosphate (R03509, EC 5.3.1.24). Catalysed by phosphoribosylanthranilate isomerase: EHE19_002345, EHE19_015290.
Step 4: 1-(2-Carboxyphenylamino)-1-deoxy-D-ribulose 5-phosphate <=> Indoleglycerol phosphate. 1-(2-Carboxyphenylamino)-1-deoxy-D-ribulose 5-phosphate <=> Indoleglycerol phosphate + CO2 + H2O (R03508, EC 4.1.1.48). Catalysed by indole-3-glycerol phosphate synthase: trpC (EHE19_002350), trpC (EHE19_015295).
Step 5: Indoleglycerol phosphate <=> L-Tryptophan. L-Serine + Indoleglycerol phosphate <=> L-Tryptophan + D-Glyceraldehyde 3-phosphate + H2O (R02722, EC 4.2.1.20). Catalysed by tryptophan synthase alpha chain: EHE19_002335, EHE19_015280; tryptophan synthase beta chain: trpB (EHE19_002340), trpB (EHE19_015285); tryptophan synthase beta chain: EHE19_004640.

Pantothenate biosynthesis, valine/L-aspartate => pantothenate (module M00119, complete in this genome):
Step 1: L-Valine <=> 3-Methyl-2-oxobutanoic acid. Reaction R01214 (EHE19_009165, EHE19_011140, EHE19_014680), as in step 5 of module M00019.
Step 2: 3-Methyl-2-oxobutanoic acid <=> 2-Dehydropantoate. 5,10-Methylenetetrahydrofolate + 3-Methyl-2-oxobutanoic acid + H2O <=> Tetrahydrofolate + 2-Dehydropantoate (R01226, EC 2.1.2.11). Catalysed by 3-methyl-2-oxobutanoate hydroxymethyltransferase: panB (EHE19_018855).
Step 3: 2-Dehydropantoate <=> (R)-Pantoate. (R)-Pantoate + NADP+ <=> 2-Dehydropantoate + NADPH + H+ (R02472, EC 1.1.1.169). Catalysed by 2-dehydropantoate 2-reductase: EHE19_015425.
Step 4: New starting compound: L-Aspartate <=> beta-Alanine. L-Aspartate <=> beta-Alanine + CO2 (R00489, EC 4.1.1.11). Catalysed by aspartate 1-decarboxylase: EHE19_018845.
Step 5: (R)-Pantoate + beta-Alanine <=> Pantothenate. ATP + (R)-Pantoate + beta-Alanine <=> AMP + Diphosphate + Pantothenate (R02473, EC 6.3.2.1). Catalysed by pantoate--beta-alanine ligase: EHE19_018850.

Leucine biosynthesis, 2-oxoisovalerate => 2-oxoisocaproate (module M00432, complete in this genome):
Step 1: 3-Methyl-2-oxobutanoic acid + Acetyl-CoA <=> alpha-Isopropylmalate. alpha-Isopropylmalate + CoA <=> Acetyl-CoA + 3-Methyl-2-oxobutanoic acid + H2O (R01213, EC 2.3.3.13). Catalysed by 2-isopropylmalate synthase: EHE19_018805, EHE19_018810.
Step 2: alpha-Isopropylmalate <=> (2R,3S)-3-Isopropylmalate. alpha-Isopropylmalate <=> 2-Isopropylmaleate + H2O (R03968, EC 4.2.1.33). Catalysed by 3-isopropylmalate/(R)-2-methylmalate dehydratase large subunit: leuC (EHE19_000890); 3-isopropylmalate/(R)-2-methylmalate dehydratase small subunit: leuD (EHE19_000895). Then: (2R,3S)-3-Isopropylmalate <=> 2-Isopropylmaleate + H2O (R04001, EC 4.2.1.33). Catalysed by 3-isopropylmalate/(R)-2-methylmalate dehydratase large subunit: leuC; 3-isopropylmalate/(R)-2-methylmalate dehydratase small subunit: leuD.
Step 3: (2R,3S)-3-Isopropylmalate => 4-Methyl-2-oxopentanoate. (2R,3S)-3-Isopropylmalate + NAD+ <=> (2S)-2-Isopropyl-3-oxosuccinate + NADH + H+ (R04426, EC 1.1.1.85). Catalysed by 3-isopropylmalate dehydrogenase: leuB (EHE19_000900). Then: 4-Methyl-2-oxopentanoate + CO2 <=> (2S)-2-Isopropyl-3-oxosuccinate (R01652). Non-enzymatic.

C10-C20 isoprenoid biosynthesis, bacteria (module M00364, complete in this genome):
Step 1: Dimethylallyl diphosphate + Isopentenyl diphosphate <=> Geranyl diphosphate. Dimethylallyl diphosphate + Isopentenyl diphosphate <=> Diphosphate + Geranyl diphosphate (R01658, EC 2.5.1.1). Catalysed by geranylgeranyl diphosphate synthase, type II: EHE19_011260.
Step 2: Geranyl diphosphate + Isopentenyl diphosphate <=> trans,trans-Farnesyl diphosphate. Geranyl diphosphate + Isopentenyl diphosphate <=> Diphosphate + trans,trans-Farnesyl diphosphate (R02003, EC 2.5.1.10). Catalysed by geranylgeranyl diphosphate synthase, type II: EHE19_011260.
Step 3: trans,trans-Farnesyl diphosphate + Isopentenyl diphosphate <=> Geranylgeranyl diphosphate. trans,trans-Farnesyl diphosphate + Isopentenyl diphosphate <=> Diphosphate + Geranylgeranyl diphosphate (R02061, EC 2.5.1.29). Catalysed by geranylgeranyl diphosphate synthase, type II: EHE19_011260.

Cysteine biosynthesis, serine => cysteine (module M00021, complete in this genome):
Step 1: L-Serine <=> O-Acetyl-L-serine. L-Serine + Acetyl-CoA <=> O-Acetyl-L-serine + CoA (R00586, EC 2.3.1.30). Catalysed by serine O-acetyltransferase: cysE (EHE19_001355), EHE19_018525.
Step 2: O-Acetyl-L-serine + Hydrogen sulfide <=> L-Cysteine. O-Acetyl-L-serine + Hydrogen sulfide <=> L-Cysteine + Acetate (R00897, EC 2.5.1.47). Catalysed by cysteine synthase: cysK (EHE19_002460), cysK (EHE19_009480), cysK (EHE19_009515), EHE19_009530.

Riboflavin biosynthesis, plants and bacteria, GTP => riboflavin/FMN/FAD (module M00125, partly present):
Step 1: GTP <=> 2,5-Diamino-6-(5-phospho-D-ribosylamino)pyrimidin-4(3H)-one. GTP + 4 H2O <=> Formate + 2,5-Diamino-6-(5-phospho-D-ribosylamino)pyrimidin-4(3H)-one + 2 Orthophosphate (R00425, EC 3.5.4.25). Catalysed by 3,4-dihydroxy 2-butanone 4-phosphate synthase / GTP cyclohydrolase II: EHE19_004420.
Step 2: 2,5-Diamino-6-(5-phospho-D-ribosylamino)pyrimidin-4(3H)-one <=> 5-Amino-6-(5'-phosphoribosylamino)uracil. 2,5-Diamino-6-(5-phospho-D-ribosylamino)pyrimidin-4(3H)-one + H2O <=> 5-Amino-6-(5'-phosphoribosylamino)uracil + Ammonia (R03459, EC 3.5.4.26). Catalysed by diaminohydroxyphosphoribosylaminopyrimidine deaminase / 5-amino-6-(5-phosphoribosylamino)uracil reductase: ribD (EHE19_004410).
Step 3: 5-Amino-6-(5'-phosphoribosylamino)uracil <=> 5-Amino-6-(5'-phospho-D-ribitylamino)uracil. 5-Amino-6-(5'-phospho-D-ribitylamino)uracil + NADP+ <=> 5-Amino-6-(5'-phosphoribosylamino)uracil + NADPH + H+ (R03458, EC 1.1.1.193). Catalysed by diaminohydroxyphosphoribosylaminopyrimidine deaminase / 5-amino-6-(5-phosphoribosylamino)uracil reductase: ribD.
Step 4: 5-Amino-6-(5'-phospho-D-ribitylamino)uracil <=> 5-Amino-6-(1-D-ribitylamino)uracil. Reaction R07280. No gene is listed for this step.
Step 5: New starting compound: D-Ribulose 5-phosphate <=> L-3,4-Dihydroxybutan-2-one 4-phosphate. D-Ribulose 5-phosphate <=> L-3,4-Dihydroxybutan-2-one 4-phosphate + Formate (R07281, EC 4.1.99.12). Catalysed by 3,4-dihydroxy 2-butanone 4-phosphate synthase / GTP cyclohydrolase II: EHE19_004420.
Step 6: 5-Amino-6-(1-D-ribitylamino)uracil + L-3,4-Dihydroxybutan-2-one 4-phosphate <=> 6,7-Dimethyl-8-(D-ribityl)lumazine. 5-Amino-6-(1-D-ribitylamino)uracil + L-3,4-Dihydroxybutan-2-one 4-phosphate <=> 6,7-Dimethyl-8-(D-ribityl)lumazine + 2 H2O + Orthophosphate (R04457, EC 2.5.1.78). Catalysed by 6,7-dimethyl-8-ribityllumazine synthase: EHE19_004425.
Step 7: 6,7-Dimethyl-8-(D-ribityl)lumazine <=> Riboflavin. 2 6,7-Dimethyl-8-(D-ribityl)lumazine <=> Riboflavin + 5-Amino-6-(1-D-ribitylamino)uracil (R00066, EC 2.5.1.9). Catalysed by riboflavin synthase: EHE19_004415.
Step 8: Riboflavin <=> FMN. ATP + Riboflavin <=> ADP + FMN (R00549, EC 2.7.1.26). Catalysed by riboflavin kinase / FMN adenylyltransferase: EHE19_012500.
Step 9: FMN <=> FAD. ATP + FMN <=> Diphosphate + FAD (R00161, EC 2.7.7.2). Catalysed by riboflavin kinase / FMN adenylyltransferase: EHE19_012500.

Siroheme biosynthesis, glutamyl-tRNA => siroheme (module M00846, partly present):
Step 1: L-Glutamyl-tRNA(Glu) <=> (S)-4-Amino-5-oxopentanoate. L-Glutamyl-tRNA(Glu) + NADPH + H+ <=> (S)-4-Amino-5-oxopentanoate + tRNA(Glu) + NADP+ (R04109, EC 1.2.1.70). Catalysed by glutamyl-tRNA reductase: hemA (EHE19_009905), hemA (EHE19_016095).
Step 2: (S)-4-Amino-5-oxopentanoate <=> 5-Aminolevulinate. 5-Aminolevulinate <=> (S)-4-Amino-5-oxopentanoate (R02272, EC 5.4.3.8). Catalysed by glutamate-1-semialdehyde 2,1-aminomutase: EHE19_000745, hemL (EHE19_014855), hemL (EHE19_016065).
Step 3: 5-Aminolevulinate <=> Porphobilinogen. 2 5-Aminolevulinate <=> Porphobilinogen + 2 H2O (R00036, EC 4.2.1.24). Catalysed by porphobilinogen synthase: hemB (EHE19_014860), hemB (EHE19_016070).
Step 4: Porphobilinogen <=> Hydroxymethylbilane. 4 Porphobilinogen + H2O <=> Hydroxymethylbilane + 4 Ammonia (R00084, EC 2.5.1.61). Catalysed by hydroxymethylbilane synthase: hemC (EHE19_014870), hemC (EHE19_016080).
Step 5: Hydroxymethylbilane <=> Uroporphyrinogen III. Hydroxymethylbilane <=> Uroporphyrinogen III + H2O (R03165, EC 4.2.1.75). Catalysed by uroporphyrinogen III methyltransferase / synthase: cobA (EHE19_014865), cobA (EHE19_016075).
Step 6: Uroporphyrinogen III <=> Precorrin 2. 2 S-Adenosyl-L-methionine + Uroporphyrinogen III <=> 2 S-Adenosyl-L-homocysteine + Precorrin 2 (R03194, EC 2.1.1.107). Catalysed by uroporphyrinogen III methyltransferase / synthase: cobA.
Step 7: Precorrin 2 <=> Sirohydrochlorin. Precorrin 2 + NAD+ <=> Sirohydrochlorin + NADH + H+ (R03947, EC 1.3.1.76). Catalysed by precorrin-2 dehydrogenase: EHE19_009900.
Step 8: Sirohydrochlorin <=> Siroheme. Reaction R02864. No gene is listed for this step.

Shikimate pathway, phosphoenolpyruvate + erythrose-4P => chorismate (module M00022, partly present):
Step 1: Phosphoenolpyruvate + D-Erythrose 4-phosphate <=> 2-Dehydro-3-deoxy-D-arabino-heptonate 7-phosphate. Phosphoenolpyruvate + D-Erythrose 4-phosphate + H2O <=> 2-Dehydro-3-deoxy-D-arabino-heptonate 7-phosphate + Orthophosphate (R01826, EC 2.5.1.54). Catalysed by 3-deoxy-7-phosphoheptulonate synthase: aroF (EHE19_003185), aroF (EHE19_008165).
Step 2: 2-Dehydro-3-deoxy-D-arabino-heptonate 7-phosphate <=> 3-Dehydroquinate. 2-Dehydro-3-deoxy-D-arabino-heptonate 7-phosphate <=> 3-Dehydroquinate + Orthophosphate (R03083, EC 4.2.3.4). Catalysed by 3-dehydroquinate synthase: aroB (EHE19_009010).
Step 3: 3-Dehydroquinate <=> 3-Dehydroshikimate. 3-Dehydroquinate <=> 3-Dehydroshikimate + H2O (R03084, EC 4.2.1.10). Catalysed by 3-dehydroquinate dehydratase II: aroQ (EHE19_011395).
Step 4: 3-Dehydroshikimate <=> Shikimate. Reaction R02413. No gene is listed for this step.
Step 5: Shikimate <=> Shikimate 3-phosphate. ATP + Shikimate <=> ADP + Shikimate 3-phosphate (R02412, EC 2.7.1.71). Catalysed by shikimate kinase: EHE19_003390, EHE19_004840.
Step 6: Shikimate 3-phosphate <=> 5-O-(1-Carboxyvinyl)-3-phosphoshikimate. Phosphoenolpyruvate + Shikimate 3-phosphate <=> Orthophosphate + 5-O-(1-Carboxyvinyl)-3-phosphoshikimate (R03460, EC 2.5.1.19). Catalysed by 3-phosphoshikimate 1-carboxyvinyltransferase: aroA (EHE19_004830).
Step 7: 5-O-(1-Carboxyvinyl)-3-phosphoshikimate <=> Chorismate. 5-O-(1-Carboxyvinyl)-3-phosphoshikimate <=> Chorismate + Orthophosphate (R01714, EC 4.2.3.5). Catalysed by chorismate synthase: aroC (EHE19_004835).

Threonine biosynthesis, aspartate => homoserine => threonine (module M00018, partly present):
Step 1: L-Aspartate <=> 4-Phospho-L-aspartate. Reaction R00480 (EHE19_010865), as in step 1 of module M00527.
Step 2: 4-Phospho-L-aspartate <=> L-Aspartate 4-semialdehyde. Reaction R02291 (asd), as in step 2 of module M00527.
Step 3: L-Aspartate 4-semialdehyde <=> L-Homoserine. L-Homoserine + NAD+ <=> L-Aspartate 4-semialdehyde + NADH + H+ (R01773, EC 1.1.1.3). Catalysed by homoserine dehydrogenase: EHE19_007460. Alternatively: L-Homoserine + NADP+ <=> L-Aspartate 4-semialdehyde + NADPH + H+ (R01775, EC 1.1.1.3). Catalysed by homoserine dehydrogenase: EHE19_007460.
Step 4: L-Homoserine <=> O-Phospho-L-homoserine. Reaction R01771. No gene is listed for this step.
Step 5: O-Phospho-L-homoserine <=> L-Threonine. O-Phospho-L-homoserine + H2O <=> L-Threonine + Orthophosphate (R01466, EC 4.2.3.1). Catalysed by threonine synthase: EHE19_007450.

Ornithine-ammonia cycle (module M00978, partly present):
Step 1: Ammonia <=> L-Glutamine. ATP + L-Glutamate + Ammonia <=> ADP + Orthophosphate + L-Glutamine (R00253, EC 6.3.1.2). Catalysed by glutamine synthetase: EHE19_004720, glnA (EHE19_004770), EHE19_011965.
Step 2: L-Glutamine <=> Carbamoyl phosphate. 2 ATP + L-Glutamine + HCO3- + H2O <=> 2 ADP + Orthophosphate + L-Glutamate + Carbamoyl phosphate (R00575, EC 6.3.5.5). Catalysed by carbamoyl-phosphate synthase large subunit: carB (EHE19_003025), carB (EHE19_008860); carbamoyl-phosphate synthase small subunit: carA (EHE19_003030), EHE19_008855.
Step 3: Carbamoyl phosphate <=> L-Citrulline. Carbamoyl phosphate + L-Ornithine <=> Orthophosphate + L-Citrulline (R01398, EC 2.1.3.3). Catalysed by ornithine carbamoyltransferase: argF (EHE19_003020).
Step 4: L-Citrulline <=> N-(L-Arginino)succinate. ATP + L-Citrulline + L-Aspartate <=> AMP + Diphosphate + N-(L-Arginino)succinate (R01954, EC 6.3.4.5). Catalysed by argininosuccinate synthase: EHE19_007600.
Step 5: N-(L-Arginino)succinate <=> L-Arginine. N-(L-Arginino)succinate <=> Fumarate + L-Arginine (R01086, EC 4.3.2.1). Catalysed by argininosuccinate lyase: argH (EHE19_007595), argH (EHE19_009800).
Step 6: L-Arginine <=> CO2 + Ammonia. Reaction R13308. No gene is listed for this step.

Phenylalanine biosynthesis, chorismate => phenylpyruvate => phenylalanine (module M00024, partly present):
Step 1: Chorismate <=> Prephenate (R01715, EC 5.4.99.5). Catalysed by chorismate mutase: aroH (EHE19_010230); chorismate mutase: EHE19_007455.
Step 2: Prephenate <=> Phenylpyruvate. Prephenate <=> Phenylpyruvate + H2O + CO2 (R01373, EC 4.2.1.51). Catalysed by prephenate dehydratase: pheA (EHE19_000590).
Step 3: Phenylpyruvate <=> L-Phenylalanine. L-Phenylalanine + 2-Oxoglutarate <=> Phenylpyruvate + L-Glutamate (R00694, EC 2.6.1.1, 2.6.1.9). Catalysed by histidinol-phosphate aminotransferase: hisC; aspartate aminotransferase: EHE19_011695.

Trehalose biosynthesis, D-glucose-1P => trehalose (module M00565, partly present):
Step 1: D-Glucose 1-phosphate <=> ADP-glucose. ATP + D-Glucose 1-phosphate <=> Diphosphate + ADP-glucose (R00948, EC 2.7.7.27). Catalysed by glucose-1-phosphate adenylyltransferase: EHE19_008890, glgD (EHE19_018595), EHE19_018600.
Step 2: ADP-glucose <=> Amylose. ADP-glucose + Amylose <=> ADP + Amylose (R02421, EC 2.4.1.21). Catalysed by starch synthase: glgA (EHE19_007545), EHE19_011195.
Step 3: Amylose <=> Starch (R02110, EC 2.4.1.18). Catalysed by 1,4-alpha-glucan branching enzyme: EHE19_014400.
Step 4: Starch <=> Maltodextrin. Reaction R11261. No gene is listed for this step.
Step 5: Maltodextrin <=> 1-alpha-D-[(1->4)-alpha-D-Glucosyl](n-1)-alpha-D-glucopyranoside. Reaction R01824. No gene is listed for this step.
Step 6: 1-alpha-D-[(1->4)-alpha-D-Glucosyl](n-1)-alpha-D-glucopyranoside <=> alpha,alpha-Trehalose. Reaction R11256. No gene is listed for this step.

Further reactions:
- trans-Anhydromevalonate 5-phosphate <=> Isopentenyl phosphate. trans-Anhydromevalonate 5-phosphate <=> Isopentenyl phosphate + CO2 (R12895, EC 4.1.1.126). Catalysed by flavin prenyltransferase: EHE19_015415.
- L-Glutamate <=> L-Glutamyl-tRNA(Glu). tRNA(Glu) + L-Glutamate + ATP <=> L-Glutamyl-tRNA(Glu) + Diphosphate + AMP (R05578, EC 6.1.1.17). Catalysed by glutamyl-tRNA synthetase: EHE19_007875.
- 2-Phosphoglycolate <=> Glycolate. 2-Phosphoglycolate + H2O <=> Glycolate + Orthophosphate (R01334, EC 3.1.3.18). Catalysed by phosphoglycolate phosphatase: EHE19_004805.
- Glycine <=> L-Serine. 5,10-Methylenetetrahydrofolate + Glycine + H2O <=> Tetrahydrofolate + L-Serine (R00945, EC 2.1.2.1). Catalysed by glycine hydroxymethyltransferase: EHE19_009980.
- Hydroxypyruvate <=> D-Glycerate. D-Glycerate + NAD+ <=> Hydroxypyruvate + NADH + H+ (R01388, EC 1.1.1.29). Catalysed by glycerate dehydrogenase: EHE19_018735.
- Chorismate <=> 4-Hydroxybenzoate. 4-Hydroxybenzoate + Pyruvate <=> Chorismate (R01302, EC 4.1.3.40). Catalysed by chorismate lyase / 3-hydroxybenzoate synthase: EHE19_014580.
- 4-Hydroxy-3-polyprenylbenzoate <=> 2-Polyprenylphenol. 2-Polyprenylphenol + CO2 <=> 4-Hydroxy-3-polyprenylbenzoate (R04985, EC 4.1.1.98). Catalysed by flavin prenyltransferase: EHE19_015415.
- D-Fructose 6-phosphate <=> D-Mannose 6-phosphate. D-Mannose 6-phosphate <=> D-Fructose 6-phosphate (R00772, EC 5.3.1.8). Catalysed by mannose-6-phosphate isomerase: EHE19_013740.
- D-Mannose 6-phosphate <=> D-Mannose 1-phosphate (R01818, EC 5.4.2.8). Catalysed by mannose-1-phosphate guanylyltransferase / phosphomannomutase: EHE19_003275.
- D-Mannose 1-phosphate <=> GDP-mannose. GTP + D-Mannose 1-phosphate <=> Diphosphate + GDP-mannose (R00885, EC 2.7.7.13). Catalysed by mannose-1-phosphate guanylyltransferase: EHE19_019040; mannose-1-phosphate guanylyltransferase / phosphomannomutase: EHE19_003275.
- Anthraniloyl-CoA <=> 2-Methylquinolin-4-ol. Anthraniloyl-CoA + 2 Malonyl-CoA <=> 2-Methylquinolin-4-ol + 3 CO2 + 3 CoA (R12049, EC 2.3.1.-). Catalysed by acyl carrier protein: EHE19_002680, EHE19_005850, acpP (EHE19_010575), EHE19_014975, EHE19_015335, EHE19_017950, EHE19_018915.
- Indoleglycerol phosphate <=> Indole. Indoleglycerol phosphate <=> Indole + D-Glyceraldehyde 3-phosphate (R02340, EC 4.2.1.20). Catalysed by tryptophan synthase alpha chain: EHE19_002335, EHE19_015280; tryptophan synthase beta chain: trpB; tryptophan synthase beta chain: EHE19_004640.
- L-Methionine <=> S-Adenosyl-L-methionine. Orthophosphate + Diphosphate + S-Adenosyl-L-methionine <=> ATP + L-Methionine + H2O (R00177, EC 2.5.1.6). Catalysed by S-adenosylmethionine synthetase: EHE19_000635, EHE19_015720, EHE19_016635.
- 3-[(4R)-4-Hydroxycyclohexa-1,5-dien-1-yl]-2-oxopropanoate <=> 3-[(1E,4R)-4-Hydroxycyclohex-2-en-1-ylidene]-2-oxopropanoate (R11065, EC 5.3.3.19). Catalysed by 3-[(4R)-4-hydroxycyclohexa-1,5-dien-1-yl]-2-oxopropanoate isomerase: EHE19_015390.
- Acetyl-CoA + Oxaloacetate <=> Citrate. Citrate + CoA <=> Acetyl-CoA + H2O + Oxaloacetate (R00351, EC 2.3.3.1, 2.3.3.3, 2.3.3.5). Catalysed by citrate synthase: EHE19_006105, EHE19_008585; citrate (Re)-synthase: EHE19_007700.
- Citrate <=> cis-Aconitate. Citrate <=> cis-Aconitate + H2O (R01325, EC 4.2.1.3). Catalysed by aconitate hydratase: EHE19_007705.
- cis-Aconitate <=> Isocitrate. Isocitrate <=> cis-Aconitate + H2O (R01900, EC 4.2.1.3). Catalysed by aconitate hydratase: EHE19_007705.
- dTDP-glucose <=> dTDP-4-oxo-6-deoxy-D-glucose. dTDP-glucose <=> dTDP-4-oxo-6-deoxy-D-glucose + H2O (R06513, EC 4.2.1.46). Catalysed by dTDP-glucose 4,6-dehydratase: EHE19_014595.
- dTDP-4-dehydro-beta-L-rhamnose <=> dTDP-L-rhamnose. dTDP-L-rhamnose + NADP+ <=> dTDP-4-dehydro-beta-L-rhamnose + NADPH + H+ (R02777, EC 1.1.1.133). Catalysed by dTDP-4-dehydrorhamnose reductase: EHE19_018925.
- Fe-coproporphyrin III <=> Heme. Fe-coproporphyrin III + 2 S-Adenosyl-L-methionine <=> Heme + 2 CO2 + 2 5'-Deoxyadenosine + 2 L-Methionine (R12002, EC 1.3.98.6). Catalysed by AdoMet-dependent heme synthase: EHE19_000315, EHE19_000455.
- L-Arogenate <=> L-Phenylalanine. L-Arogenate <=> L-Phenylalanine + H2O + CO2 (R00691, EC 4.2.1.51). Catalysed by prephenate dehydratase: pheA.
